One subsystem of AGORA2 Cellulomonas massiliensis JC225, a genome-scale metabolic model of Cellulomonas massiliensis JC225, version 2.01: 58 reactions and 31 genes.

reaction | equation | compartment | EC | gene rule | PMID
2,3-Cyclic UMP 3-nucleotidohydrolase | 2,3-cyclic UMP(1-) + H2O -> 3-UMP(2-) + H+ | cytosol | 3.1.4.16 | HGCM_RS11795 | -
2,3-Cyclic CMP 3-nucleotidohydrolase | 2,3-Cyclic CMP + H2O -> 3-cmp + H+ | cytosol | 3.1.4.16 | HGCM_RS11795 | -
2,3-Cyclic AMP 3-nucleotidohydrolase | 2,3-Cyclic AMP + H2O -> 3-AMP(2-) + H+ | cytosol | 3.1.4.16 | HGCM_RS11795 | -
2,3-Cyclic GMP 3-nucleotidohydrolase | 2,3-Cyclic GMP + H2O -> 3-GMP + H+ | cytosol | 3.1.4.16 | HGCM_RS11795 | -
Adenylate Kinase | AMP + ATP <-> 2 ADP | cytosol | 2.7.4.3 | HGCM_RS08090 | -
Adenylate Cyclase | ATP -> 3,5-cyclic AMP(1-) + Diphosphate | cytosol | 4.6.1.1 | HGCM_RS00335 or HGCM_RS00335 | -
ADPribose Diphosphatase | ADPribose + H2O -> AMP + 2 H+ + alpha-D-Ribose 5-phosphate | cytosol | 3.6.1.13 | HGCM_RS15060 or HGCM_RS13550 | -
Adenylosuccinate Synthase | L-aspartate + GTP + IMP -> N6-(1,2-Dicarboxyethyl)-AMP + GDP + 2 H+ + phosphate | cytosol | 6.3.4.4 | HGCM_RS02040 | -
3, 5-Bisphosphate Nucleotidase | H2O + adenosine 3,5-bismonophosphate(4-) -> AMP + phosphate | cytosol | 3.1.3.7, 3.1.3.97 | - | -
ATPcytidine 5-Phosphotransferase | ATP + Cytidine -> ADP + CMP + H+ | cytosol | 2.7.1.213, 2.7.1.48 | HGCM_RS03420 | -
cytidine kinase (GTP) | Cytidine + GTP -> CMP + GDP + H+ | cytosol | 2.7.1.213, 2.7.1.48 | HGCM_RS03420 | -
Cytidylate Kinase (CMP) | ATP + CMP <-> ADP + CDP | cytosol | 2.7.4.14, 2.7.4.25 | HGCM_RS12725 | -
Nucleoside-Diphosphate Kinase (ATP:CDP) | ATP + CDP <-> ADP + CTP | cytosol | 2.7.4.6 | HGCM_RS14520 | -
dCTP deaminase | CTP + H2O + H+ -> Ammonium + UTP | cytosol | 3.5.4.13 | HGCM_RS03370 | -
CTP Synthase (NH3) | ATP + Ammonium + UTP -> ADP + CTP + 2 H+ + phosphate | cytosol | 6.3.4.2 | HGCM_RS13555 | -
ribonucleoside-triphosphate reductase (CTP) | CTP + Reduced thioredoxin -> dCTP + H2O + Oxidized thioredoxin | cytosol | 1.17.4.2 | HGCM_RS07420 | -
dCTP deaminase | dCTP + H2O + H+ -> dUTP + Ammonium | cytosol | 3.5.4.13 | HGCM_RS03370 | -
Nucleoside-Diphosphate Kinase (ATP:dUDP) | ATP + dUDP <-> ADP + dUTP | cytosol | 2.7.4.6 | HGCM_RS14520 | -
Nucleoside-Diphosphate Kinase (ATP:dCDP) | ATP + dCDP <-> ADP + dCTP | cytosol | 2.7.4.6 | HGCM_RS14520 | -
UTPcytidine 5-phosphotransferase | Cytidine + UTP -> CMP + H+ + UDP | cytosol | 2.7.1.48 | HGCM_RS03420 | -
Nucleoside-Diphosphate Kinase (ATP:UDP) | ATP + UDP <-> ADP + UTP | cytosol | 2.7.4.6 | HGCM_RS14520 | -
ribonucleoside-triphosphate reductase (UTP) | Reduced thioredoxin + UTP -> dUTP + H2O + Oxidized thioredoxin | cytosol | 1.17.4.2 | HGCM_RS07420 | -
Ribonucleoside-Diphosphate Reductase (CDP) | CDP + Reduced thioredoxin -> dCDP + H2O + Oxidized thioredoxin | cytosol | 1.17.4.1 | (HGCM_RS02820 or HGCM_RS15970) and HGCM_RS02810 and HGCM_RS02815 | -
Cytidylate Kinase (dCMP) | ATP + dCMP <-> ADP + dCDP | cytosol | 2.7.4.13, 2.7.4.14, 2.7.4.25 | HGCM_RS12725 | -
Deoxyguanylate Kinase (dGMP:ATP) | ATP + dGMP <-> ADP + dGDP | cytosol | 2.7.4.12, 2.7.4.13, 2.7.4.8 | HGCM_RS12285 | -
Nucleoside-Diphosphate Kinase (ATP:dGDP) | ATP + dGDP <-> ADP + dGTP | cytosol | 2.7.4.6 | HGCM_RS14520 | -
Nucleoside triphosphate tripolyhydrolase | dGTP + H2O -> Deoxyguanosine + triphosphate(5-) | cytosol | 3.1.5.1 | HGCM_RS10800 | -
adenylate kinase (Inorganic triphosphate) | AMP + triphosphate(5-) <-> ADP + Diphosphate | cytosol | 2.7.4.3 | HGCM_RS08090 | -
Deoxyuridine Kinase (ATP:Deoxyuridine) | ATP + Deoxyuridine -> ADP + dUMP + H+ | cytosol | 2.7.1.145, 2.7.1.21 | HGCM_RS11475 | -
Thymidylate Synthase | dUMP + 5,10-Methylenetetrahydrofolate -> 7,8-Dihydrofolate + dTMP | cytosol | 2.1.1.45 | HGCM_RS14180 | -
DTMP Kinase | ATP + dTMP -> ADP + dTDP | cytosol | 2.7.4.12, 2.7.4.13, 2.7.4.9 | HGCM_RS05800 | -
Nucleoside-Diphosphate Kinase (ATP:dTDP) | ATP + dTDP <-> ADP + dTTP | cytosol | 2.7.4.6 | HGCM_RS14520 | -
Deoxyuridine Phosphorylase | Deoxyuridine + phosphate <-> 2-Deoxy-D-ribose 1-phosphate + uracil | cytosol | 2.4.2.1, 2.4.2.2, 2.4.2.3, 2.4.2.4 | HGCM_RS00420 | -
IMP Dehydrogenase | H2O + IMP + NAD+ -> H+ + NADH + Xanthosine 5-phosphate | cytosol | 1.1.1.205 | HGCM_RS14730 or HGCM_RS08340 or HGCM_RS11570 | -
GMP Synthase | ATP + L-glutamine + H2O + Xanthosine 5-phosphate -> AMP + L-glutamate + GMP + 2 H+ + Diphosphate | cytosol | 6.3.5.2 | HGCM_RS08440 | -
Guanylate Kinase (GMP:ATP) | ATP + GMP <-> ADP + GDP | cytosol | 2.7.4.8 | HGCM_RS12285 | -
guanylate kinase (GMPdATP) | dATP + GMP <-> dADP + GDP | cytosol | 2.7.4.8 | HGCM_RS12285 | -
Nucleoside-Diphosphate Kinase (ATP:dADP) | ATP + dADP <-> ADP + dATP | cytosol | 2.7.4.6 | HGCM_RS14520 | -
ATP:AMP Phosphotransferase Ec:2.7.4.11 | ATP + dAMP(2-) <-> ADP + dADP | cytosol | 2.7.4.11 | HGCM_RS08090 | -
5-Nucleotidase (GMP) | GMP + H2O -> Guanosine + phosphate | cytosol | 3.1.3.5 | HGCM_RS13675 | -
5-Nucleotidase (XMP) | H2O + Xanthosine 5-phosphate -> phosphate + xanthosine | cytosol | 3.1.3.5 | HGCM_RS13675 | -
Purine-Nucleoside Phosphorylase (Xanthosine) | phosphate + xanthosine <-> alpha-D-Ribose 1-phosphate + Xanthine | cytosol | 2.4.2.-, 2.4.2.1 | HGCM_RS00420 | -
Purine-Nucleoside Phosphorylase (Adenosine) | Adenosine + phosphate <-> Adenine + alpha-D-Ribose 1-phosphate | cytosol | 2.4.2.1 | HGCM_RS00420 | -
Nucleoside-Diphosphate Kinase (ATP:GDP) | ATP + GDP <-> ADP + GTP | cytosol | 2.7.4.6 | HGCM_RS14520 | -
5-Nucleotidase (dAMP) | dAMP(2-) + H2O -> 2-deoxyadenosine + phosphate | cytosol | 3.1.3.5, 3.1.3.89 | HGCM_RS13675 | -
Deoxyadenosine Deaminase | 2-deoxyadenosine + H2O + H+ -> Deoxyinosine + Ammonium | cytosol | 3.5.4.4 | HGCM_RS07845 or HGCM_RS00435 | -
5-Nucleotidase (AMP) | AMP + H2O -> Adenosine + phosphate | cytosol | 3.1.3.5 | HGCM_RS13675 | -
5-Nucleotidase (dGMP) | dGMP + H2O -> Deoxyguanosine + phosphate | cytosol | 3.1.3.5, 3.1.3.89 | HGCM_RS13675 | -
Ribonucleoside-Diphosphate Reductase (ADP) | ADP + Reduced thioredoxin -> dADP + H2O + Oxidized thioredoxin | cytosol | 1.17.4.1 | (HGCM_RS15970 or HGCM_RS02820) and HGCM_RS02815 and HGCM_RS02810 | -
Ribonucleoside-Diphosphate Reductase (GDP) | GDP + Reduced thioredoxin -> dGDP + H2O + Oxidized thioredoxin | cytosol | 1.17.4.1 | HGCM_RS02815 and HGCM_RS02810 and (HGCM_RS02820 or HGCM_RS15970) | -
Ribonucleoside-Diphosphate Reductase (UDP) | Reduced thioredoxin + UDP -> dUDP + H2O + Oxidized thioredoxin | cytosol | 1.17.4.1 | HGCM_RS02815 and HGCM_RS02810 and (HGCM_RS02820 or HGCM_RS15970) | -
ribonucleoside-triphosphate reductase (ATP) | ATP + Reduced thioredoxin -> dATP + H2O + Oxidized thioredoxin | cytosol | 1.17.4.2 | HGCM_RS07420 | -
ribonucleoside-triphosphate reductase (GTP) | GTP + Reduced thioredoxin -> dGTP + H2O + Oxidized thioredoxin | cytosol | 1.17.4.2 | HGCM_RS07420 | -
Sulfate Adenylyltransferase | ATP + H+ + sulfate -> 5-adenylyl sulfate(2-) + Diphosphate | cytosol | 2.7.7.4 | HGCM_RS11655 or HGCM_RS11650 | -
Thymidine Kinase (ATP:Thymidine) | ATP + Thymidine -> ADP + dTMP + H+ | cytosol | 2.7.1.145, 2.7.1.21 | HGCM_RS11475 | -
UMP Kinase | ATP + UMP <-> ADP + UDP | cytosol | 2.7.4.14, 2.7.4.22, 2.7.4.4 | - | -
ITPcytidine 5-phosphotransferase | Cytidine + ITP(3-) -> CMP + H+ + IDP(3-) | cytosol | 2.7.4.14 | HGCM_RS12725 | -
Nucleoside-Diphosphate Kinase (ATP:IDP) | ATP + IDP(3-) <-> ADP + ITP(3-) | cytosol | 2.7.4.6 | HGCM_RS14520 | -

Genes: HGCM_RS11795, HGCM_RS08090, HGCM_RS00335, HGCM_RS15060, HGCM_RS13550, HGCM_RS02040, HGCM_RS13555, HGCM_RS03420, HGCM_RS12725, HGCM_RS07845, HGCM_RS00435, HGCM_RS03370, HGCM_RS12285, HGCM_RS05800, HGCM_RS11475, HGCM_RS00420, HGCM_RS08440, HGCM_RS14730, HGCM_RS08340, HGCM_RS11570, HGCM_RS14520, HGCM_RS13675, HGCM_RS10800, HGCM_RS15970, HGCM_RS02820, HGCM_RS02815, HGCM_RS02810, HGCM_RS07420, HGCM_RS11655, HGCM_RS11650, HGCM_RS14180

Subsystem: Nucleotide interconversion